Pathway: beta-Lactam resistance - Bacillus thuringiensis YBT-1518
KEGG pathway bthu01501
Organism: Bacillus thuringiensis YBT-1518 (Prokaryotes > Bacteria > Bacilli > Bacillus)
Derived from the reference map by orthology, which does not show that the pathway is active here.
Class: Human Diseases > Drug resistance: antimicrobial

The beta-lactam antibiotics are the most widely used group of antibiotics, which exert their effect by interfering with the structural crosslinking of peptidoglycans in bacterial cell walls. Over the past decades, a rapid increase in the number of beta-lactam-resistant clinical isolates is observed. Bacterial resistance to beta-lactam antibiotics can be achieved by any of the following strategies: producing inactivating enzymes called beta-lactamases, altering the beta-lactam targets of penicillin-binding proteins (PBPs), reducing transport of beta-lactams into the periplasmic space via changes in porins, and using the mechanisms for exclusion of beta-lactams by way of efflux pumps. Resistance may result from intrinsic properties of organisms, through gene mutations, and through plasmid- and transposon-specified genes.

Interactions and regulation (reference wiring, genes placed by orthology):
* Key: -> activation, -| inhibition, => induced expression, =| repressed expression, --- binding, -+- dissociation, ..> indirect effect, -/- lost interaction, ... state change.
* YBT1518_05635 [penP]/YBT1518_17595 [penP]/YBT1518_13965 [penP] -| beta-Lactam antibiotics
* beta-Lactam antibiotics -| YBT1518_12660 [mrcA]/YBT1518_08780 [mrcA]; YBT1518_08300 [pbp2A]/YBT1518_06465 [pbp2A]; YBT1518_10895 [abcA]
* beta-Lactam antibiotics -> YBT1518_00900 [oppA] group (YBT1518_00900 [oppA], YBT1518_00925 [oppA], YBT1518_10395 [oppA], YBT1518_11275 [oppA], YBT1518_15700 [oppA], YBT1518_19665 [oppA], YBT1518_19685 [oppA], YBT1518_19690 [oppA], YBT1518_06955 [oppA], YBT1518_06960 [oppB], YBT1518_06965 [oppC], YBT1518_06970 [oppD], YBT1518_06975 [oppF]) (indirect effect)
* beta-Lactam antibiotics -> YBT1518_06510 [blaR1]
* YBT1518_06510 [blaR1] -| YBT1518_06505 [blaI]
* YBT1518_06505 [blaI] =| YBT1518_05635 [penP]/YBT1518_17595 [penP]/YBT1518_13965 [penP]
* YBT1518_18690 [bla2] -| beta-Lactam antibiotics

Genes:
* YBT1518_00900: oligopeptide ABC transporter substrate-binding protein [K15580]
* YBT1518_00925: Oligopeptide transporter, periplasmic-binding protein [K15580]
* YBT1518_10395: Oligopeptide ABC transporter, periplasmic oligopeptide-binding protein OppA [K15580]
* YBT1518_11275: Oligopeptide ABC transporter, periplasmic oligopeptide-binding protein OppA [K15580]
* YBT1518_15700: oligopeptide-binding protein OppA [K15580]
* YBT1518_19665: oligopeptide ABC transporter substrate-binding protein [K15580]
* YBT1518_19685: oligopeptide ABC transporter, oligopeptide-binding protein, putative [K15580]
* YBT1518_19690: Oligopeptide ABC transporter, periplasmic oligopeptide-binding protein OppA [K15580]
* YBT1518_06955: Oligopeptide ABC transporter, periplasmic oligopeptide-binding protein OppA [K15580]
* YBT1518_06960: Oligopeptide transport system permease protein OppB [K15581]
* YBT1518_06965: oligopeptide ABC transporter permease [K15582]
* YBT1518_06970: oligopeptide ABC transporter ATP-binding protein [K15583]
* YBT1518_06975: peptide ABC transporter ATP-binding protein [K10823]
* YBT1518_06510: regulatory protein BlaR1 [K02172]
* YBT1518_06505: penicillinase repressor [K02171]
* YBT1518_05635: Beta-lactamase [K17836; EC 3.5.2.6]
* YBT1518_17595: Beta-lactamase class A [K17836; EC 3.5.2.6]
* YBT1518_13965: beta-lactamase [K17836; EC 3.5.2.6]
* YBT1518_10895: Lipid A export ATP-binding/permease protein MsbA [K18104; EC 7.6.2.2]
* YBT1518_12660: penicillin-binding protein 1A [K05366; EC 2.4.99.28, 3.4.16.4]
* YBT1518_08780: penicillin-binding protein [K05366; EC 2.4.99.28, 3.4.16.4]
* YBT1518_08300: penicillin-binding protein 1F (PBP-1F) [K12555; EC 2.4.99.28, 3.4.16.4]
* YBT1518_06465: penicillin-binding protein 1 [K12555; EC 2.4.99.28, 3.4.16.4]
* YBT1518_18690: beta-lactamase II [K17837; EC 3.5.2.6]

Modules complete in this genome:
* beta-Lactam resistance, Bla system (M00627)
